Xylene degradation in Prevotella sp. CAG:1092 (metagenomic species pangenome msp_0598)
Subsystem of Gut microbiome atlas model msp_0598, a genome-scale metabolic model of Prevotella sp. CAG:1092 (metagenomic species pangenome msp_0598). It holds 4 reactions.
The model file names no subsystems; reactions are grouped by the subsystem or pathway that their identifiers have in BiGG, VMH, KEGG or MetaCyc, so a group may be only a fragment of its pathway.

- NADH + O2 + H+ + Toluate -> NAD + 4-Methylcyclohexa-3,5-diene-1,2-cis-diol-1-carboxylic acid in the cytosol. benzoate 1,2-dioxygenase (EC 1.14.12.-, 1.14.12.10), no gene assigned.
- NADPH + O2 + H+ + Toluate -> NADP + 4-Methylcyclohexa-3,5-diene-1,2-cis-diol-1-carboxylic acid in the cytosol. rxn03603 (EC 1.14.12.-), no gene assigned.
- NADH + O2 + H+ + o-Toluate -> NAD + 1,2-Dihydroxy-6-methylcyclohexa-3,5-dienecarboxylate in the cytosol. rxn03728 (EC 1.14.12.-), no gene assigned.
- NADH + O2 + H+ + m-toluate -> NAD + 1,2-Dihydroxy-3-methylcyclohexa-3,5-dienecarboxylate in the cytosol. benzoate 1,2-dioxygenase (EC 1.14.12.-, 1.14.12.10), no gene assigned.